Cardiolipin Biosynthesis CL(12:0/24:0/12:0/24:0) (SMP0007206, PW008064)

Organism: Saccharomyces cerevisiae
Category: Metabolic

Description
The biosynthesis of cardiolipin (CL) begins in the endoplasmic reticulum. Glycerone phosphate interacts with an NADPH resulting in the release of NADP and glycerol 3-phosphate. Glycerol 3-phosphate reacts with glycerol-3-phosphate O-acyltransferase resulting in the release of 1-acyl-sn-glycerol 3-phosphate (lysophosphatidic acid or LysoPA). The resulting compound reacts with an acyl-CoA via lysophosphatidate acyltransferase, resulting in the release of a phosphatidic acid (PA or 1,2-diacyl-sn-glycerol 3-phosphate). Phosphatidic acid is transported to the mitochondrial outer membrane. Once in, it gets transported into the mitochondrial inner membrane. The phosphatidic acid reacts with cytidine triphosphate through a phosphatidate cytidyltransferase resulting in the release of a CDP-diacylglycerol (CDP-DG). The resulting compound reacts with a glycerol 3-phosphate through a CDP-diacylglycerol-glycerol-3-phosphate 3-phosphatidyltransferase resulting in the release of cytidine monophosphate and phosphatidylglycerophosphate (PGP). PGP reacts with phosphatidylglycerophosphatase GEP4 resulting in the release of phosphatidylglycerol (PG). PG reacts with a CDP-DG through a cardiolipin synthase resulting in the release of CL and cytidine monophosphate. Cardiolipin remodelling begins with the removal of an acyl chain to form 1-monolysocardiolipin (1-MLCL) via the lipase Cld1p. This is followed by the enzyme Taz1p transferring an acyl chain from a phospholipid (e.g. phosphatidylcholine) to reform cardiolipin.

Proteins
Glycerol-3-phosphate O-acyltransferase 2 (GPT2, P36148); Glycerol-3-phosphate O-acyltransferase 1 (SCT1, P32784); acyl-CoA:lyso-phospholipid acyltransferase (ALE1, Q08548); Probable 1-acyl-sn-glycerol-3-phosphate acyltransferase (SLC1, P33333); Lipase 4 (TGL4, P36165); Lysophosphatidic acid:oleoyl-CoA acyltransferase 1 (LOA1, Q06508); Lipase 5 (TGL5, Q12043); CDP-diacylglycerol--glycerol-3-phosphate 3-phosphatidyltransferase (PGS1, P25578); Phosphatidate cytidylyltransferase, mitochondrial (TAM41, P53230); Phosphatidylglycerophosphatase GEP4, mitochondrial (GEP4, P38812); Protein UPS1, mitochondrial (UPS1, Q05776); Mitochondrial distribution and morphology protein 34 (MDM34, P53083); Phosphatidate cytidylyltransferase (CDS1, P38221); Mitochondrial distribution and morphology protein 35 (MDM35, O60200); Maintenance of mitochondrial morphology protein 1 (MMM1, P41800); Mitochondrial distribution and morphology protein 10 (MDM10, P18409); Mitochondrial distribution and morphology protein 12 (MDM12, Q92328); Cardiolipin synthase (CMP-forming) (CRD1, Q07560); lipase Cldp1 (CENPK1137D_3078, N1P9W4); transacylase Taz1p (CENPK1137D_1833, N1NWI7)

Metabolites
(2E)-Hexadecenoyl-CoA; 1-MLCL(0:0/16:0/16:0/16:0); 1-palmitoylglycerol 3-phosphate; 2-MLCL(16:0/16:0/16:0/0:0); CDP-DG(12:0/24:0); CL(12:0/24:0/12:0/24:0); Coenzyme A; Cytidine monophosphate; Cytidine triphosphate; Glycerol 3-phosphate; Glycerone phosphate; Hydrogen Ion; NADP; NADPH; PA(16:0/16:0); PG(12:0/24:0); PGP(12:0/24:0); Palmityl-CoA; Phosphate; Pyrophosphate; Water

Reactions
1. Hydrogen Ion + Glycerone phosphate + NADPH => NADP + Glycerol 3-phosphate
2. (2E)-Hexadecenoyl-CoA + Glycerol 3-phosphate => Coenzyme A + 1-palmitoylglycerol 3-phosphate; catalyst: Glycerol-3-phosphate O-acyltransferase (GPT2, SCT1)
3. Palmityl-CoA + 1-palmitoylglycerol 3-phosphate => Coenzyme A + PA(16:0/16:0); catalyst: oleoyl-CoA: lysophosphatidate acyltransferase (LOA1, ALE1, TGL4, SLC1, TGL5)
4. Transport: PA(16:0/16:0) [Mitochondrial Outer Membrane] => PA(16:0/16:0) [Inner Membrane]; transporter: Ups1/Mdm35p heterodimer (UPS1, MDM35)
5. Transport: PA(16:0/16:0) [Endoplasmic Reticulum] => PA(16:0/16:0) [Mitochondrial Outer Membrane]; transporter: ERMES COMPLEX (MMM1, MDM12, MDM10, MDM34)
6. Cytidine triphosphate + Hydrogen Ion + PA(16:0/16:0) => CDP-DG(12:0/24:0) + Pyrophosphate; catalyst: Phosphatidate cytidylyltransferase (CDS1, TAM41); EC 2.7.7.41
7. CDP-DG(12:0/24:0) + Glycerol 3-phosphate => Cytidine monophosphate + Hydrogen Ion + PGP(12:0/24:0); catalyst: CDP-diacylglycerol--glycerol-3-phosphate 3-phosphatidyltransferase (PGS1); EC 2.7.8.5
8. Water + PGP(12:0/24:0) => PG(12:0/24:0) + Phosphate; catalyst: Phosphatidylglycerophosphatase GEP4, mitochondrial (GEP4); EC 3.1.3.27
9. CDP-DG(12:0/24:0) + PG(12:0/24:0) => Cytidine monophosphate + Hydrogen Ion + CL(12:0/24:0/12:0/24:0); catalyst: Cardiolipin synthase (CMP-forming) (CRD1); EC 2.7.8.41
10. CL(12:0/24:0/12:0/24:0) => CL(12:0/24:0/12:0/24:0) (the change is not specified)
11. CL(12:0/24:0/12:0/24:0) => 1-MLCL(0:0/16:0/16:0/16:0); catalyst: lipase Cldp1 (CENPK1137D_3078)
12. 1-MLCL(0:0/16:0/16:0/16:0) => 2-MLCL(16:0/16:0/16:0/0:0)
13. 2-MLCL(16:0/16:0/16:0/0:0) => 2-MLCL(16:0/16:0/16:0/0:0) (the change is not specified)
14. 2-MLCL(16:0/16:0/16:0/0:0) => CL(12:0/24:0/12:0/24:0); catalyst: transacylase Taz1p (CENPK1137D_1833)